Tryptophan metabolism - Rickettsia bellii OSU 85-389
KEGG pathway rbo00380
Organism: Rickettsia bellii OSU 85-389 (Prokaryotes > Bacteria > Alphaproteobacteria > Rickettsia)
Genes are placed on KEGG's reference pathway by orthology. The organism may not use every step.
Class: Metabolism > Amino acid metabolism

Reactions:
2-Oxoadipate => Glutaryl-CoA. 2-Oxoadipate + CoA + NAD+ <=> Glutaryl-CoA + CO2 + NADH + H+ (R01933, EC 1.2.1.-). Catalysed by dihydrolipoyl dehydrogenase: A1I_03305, A1I_07480; 2-oxoglutarate dehydrogenase E2 component (dihydrolipoamide succinyltransferase): A1I_01835.
Acetoacetyl-CoA => Acetyl-CoA. 2 Acetyl-CoA <=> CoA + Acetoacetyl-CoA (R00238, EC 2.3.1.9). Catalysed by acetyl-CoA C-acetyltransferase: A1I_07215.
